Organism: Homo sapiens
Category: Metabolic

Description:
A triglyceride (TG, triacylglycerol, TAG, or triacylglyceride) is an ester derived from glycerol and three fatty acids. Triglycerides are the main constituents of body fat in humans and other animals, as well as vegetable fat. They are also present in the blood to enable the bidirectional transference of adipose fat and blood glucose from the liver, and are a major component of human skin oils. (Wikipedia) De novo biosynthesis of triglycerides is also known as the phosphatidic acid pathway, and it is mainly associated with the liver and adipose tissue. All membrane-localized enzymes are coloured dark green in the image. First, dihydroxyacetone phosphate (or glycerone phosphate) from glycolysis is used by the cytosolic enzyme glycerol-3-phosphate dehydrogenase [NAD(+)] to synthesize sn-glycerol 3-phosphate. Second, the mitochondrial outer membrane enzyme glycerol-3-phosphate acyltransferase esterifies an acyl-group to the sn-1 position of sn-glycerol 3-phosphate to form 1-acyl-sn-glycerol 3-phosphate (lysophosphatidic acid or LPA). The next three steps are localized to the endoplasmic reticulum membrane. The enzyme 1-acyl-sn-glycerol-3-phosphate acyltransferase converts LPA into phosphatidic acid (1,2-diacyl-sn-glycerol 3-phosphate) by esterifying an acyl-group to the sn-2 position of the glycerol backbone. Next, magnesium-dependent phosphatidate phosphatase catalyzes the conversion of phosphatidic acid into diacylglycerol. Last, the enzyme diacylglycerol O-acyltransferase synthesizes triacylglycerol from diacylglycerol and a fatty acyl-CoA.

Reactions and transport:
1. NADH + Dihydroxyacetone phosphate + Hydrogen Ion => NAD + Glycerol 3-phosphate; catalyst: Glycerol-3-phosphate dehydrogenase [NAD(+)], cytoplasmic (GPD1)
2. Isodocosanoyl-CoA + Glycerol 3-phosphate => Coenzyme A + LPA(i-22:0/0:0); catalyst: Glycerol-3-phosphate acyltransferase 1, mitochondrial (GPAM)
3. Anteisoheneicosanoyl-CoA + LPA(i-22:0/0:0) => Coenzyme A + PA(i-22:0/a-21:0); catalyst: 1-acyl-sn-glycerol-3-phosphate acyltransferase alpha (AGPAT1)
4. Water + PA(i-22:0/a-21:0) => DG(i-22:0/a-21:0/0:0) + Phosphate; catalyst: Phosphatidate phosphatase LPIN1 (LPIN1)
5. DG(i-22:0/a-21:0/0:0) + Decanoyl-CoA => Coenzyme A + TG(i-22:0/a-21:0/10:0); catalyst: Diacylglycerol O-acyltransferase 1 (DGAT1)

Linked pathways:
Glycolysis via Dihydroxyacetone phosphate

Proteins:
Glycerol-3-phosphate acyltransferase 1, mitochondrial (GPAM, Q9HCL2); Glycerol-3-phosphate dehydrogenase [NAD(+)], cytoplasmic (GPD1, P21695); 1-acyl-sn-glycerol-3-phosphate acyltransferase alpha (AGPAT1, Q99943); Diacylglycerol O-acyltransferase 1 (DGAT1, O75907); Phosphatidate phosphatase LPIN1 (LPIN1, Q14693)

Metabolites:
Anteisoheneicosanoyl-CoA; Coenzyme A; DG(i-22:0/a-21:0/0:0); Decanoyl-CoA; Dihydroxyacetone phosphate; Glycerol 3-phosphate; Hydrogen Ion; Isodocosanoyl-CoA; LPA(i-22:0/0:0); NAD; NADH; PA(i-22:0/a-21:0); Phosphate; TG(i-22:0/a-21:0/10:0); Water

References:
PMID 18238778, PMID 21873652, PMID 16214399, PMID 8944226, PMID 24549054, PMID 7772607, PMID 14702039, PMID 17974005

Pathway: De Novo Triacylglycerol Biosynthesis TG(i-22:0/a-21:0/10:0) (SMP0042043, PW042947)